Pathway: C5-Branched dibasic acid metabolism - Pseudomonas putida BIRD-1
KEGG pathway ppb00660
Organism: Pseudomonas putida BIRD-1 (Prokaryotes > Bacteria > other Gammaproteobacteria > Pseudomonas)
Projected from a reference pathway through KEGG orthologs, so not all of it need apply to this organism.
Class: Metabolism > Carbohydrate metabolism

## Isoleucine biosynthesis, pyruvate => 2-oxobutanoate (module M00535, partly present)
Step 1: Pyruvate => (R)-2-Methylmalate. Reaction R07399. No gene is listed for this step.
Step 2: (R)-2-Methylmalate <=> 2-Methylmaleate. (R)-2-Methylmalate <=> 2-Methylmaleate + H2O (R03896, EC 4.2.1.35). Catalysed by 3-isopropylmalate/(R)-2-methylmalate dehydratase large subunit: leuC (PPUBIRD1_3683); 3-isopropylmalate/(R)-2-methylmalate dehydratase small subunit: leuD (PPUBIRD1_3682).
Step 3: 2-Methylmaleate <=> D-erythro-3-Methylmalate. 2-Methylmaleate + H2O <=> D-erythro-3-Methylmalate (R03898, EC 4.2.1.35). Catalysed by 3-isopropylmalate/(R)-2-methylmalate dehydratase large subunit: leuC; 3-isopropylmalate/(R)-2-methylmalate dehydratase small subunit: leuD.
Step 4: D-erythro-3-Methylmalate <=> 2-Oxobutanoate. 2-Oxobutanoate + CO2 + NADH + H+ <=> D-erythro-3-Methylmalate + NAD+ (R00994, EC 1.1.1.85). Catalysed by 3-isopropylmalate dehydrogenase: leuB (PPUBIRD1_3680).

## Further reactions
Pyruvate => Parapyruvate. Parapyruvate <=> 2 Pyruvate (R00008, EC 4.1.3.17). Catalysed by 4-hydroxy-4-methyl-2-oxoglutarate aldolase: PPUBIRD1_3170.
Pyruvate => (S)-2-Acetolactate. (S)-2-Acetolactate + CO2 <=> 2 Pyruvate (R00226, EC 2.2.1.6). Catalysed by acetolactate synthase I/II/III large subunit: PPUBIRD1_1477, PPUBIRD1_2415, PPUBIRD1_4166, PPUBIRD1_4380, PPUBIRD1_1200; acetolactate synthase I/III small subunit: ilvH (PPUBIRD1_4379).
Itaconate <=> Itaconyl-CoA. ATP + Itaconate + CoA <=> ADP + Orthophosphate + Itaconyl-CoA (R02404, EC 6.2.1.5). Catalysed by succinyl-CoA synthetase alpha subunit: sucD (PPUBIRD1_1667); succinyl-CoA synthetase beta subunit: sucC (PPUBIRD1_1666).
